Cardiolipin Biosynthesis CL(15:0/15:0/a-17:0/a-25:0) (SMP0278905)

Organism: Mus musculus
Category: Metabolite Pathway / Metabolic

Summary
Cardiolipin (CL) is an important component of the inner mitochondrial membrane where it constitutes about 20% of the total lipid composition. It is essential for the optimal function of numerous enzymes that are involved in mitochondrial energy metabolism (Wikipedia). Cardiolipin biosynthesis occurs mainly in the mitochondria, but there also exists an alternative synthesis route for CDP-diacylglycerol that takes place in the endoplasmic reticulum. This second route may supplement this pathway. All membrane-localized enzymes are coloured dark green in the image. First, dihydroxyacetone phosphate (or glycerone phosphate) from glycolysis is used by the cytosolic enzyme glycerol-3-phosphate dehydrogenase [NAD(+)] to synthesize sn-glycerol 3-phosphate. Second, the mitochondrial outer membrane enzyme glycerol-3-phosphate acyltransferase esterifies an acyl-group to the sn-1 position of sn-glycerol 3-phosphate to form 1-acyl-sn-glycerol 3-phosphate (lysophosphatidic acid or LPA). Third, the enzyme 1-acyl-sn-glycerol-3-phosphate acyltransferase converts LPA into phosphatidic acid (PA or 1,2-diacyl-sn-glycerol 3-phosphate) by esterifying an acyl-group to the sn-2 position of the glycerol backbone. PA is then transferred to the inner mitochondrial membrane to continue cardiolipin synthesis. Fourth, magnesium-dependent phosphatidate cytidylyltransferase catalyzes the conversion of PA into CDP-diacylglycerol. Fifth, CDP-diacylglycerol--glycerol-3-phosphate 3-phosphatidyltransferase synthesizes phosphatidylglycerophosphate (PGP). Sixth, phosphatidylglycerophosphatase and protein-tyrosine phosphatase dephosphorylates PGP to form phosphatidylglycerol (PG). Last, cardiolipin synthase catalyzes the synthesis of cardiolipin by transferring a phosphatidyl group from a second CDP-diacylglycerol to PG. It requires a divalent metal cation cofactor.

References
PMID 3027100, PMID 3755721, PMID 3015943, PMID 1721057, PMID 16682971, PMID 16141072